Fructose and mannose metabolism in Yersinia enterocolitica FORC 002
Subsystem of AGORA2 Yersinia enterocolitica FORC 002, a genome-scale metabolic model of Yersinia enterocolitica FORC 002, version 2.01. It holds 11 reactions and 11 genes.

- D-Fructose 1-phosphate <=> Dihydroxyacetone phosphate + D-Glyceraldehyde in the cytosol. D-Fructose 1-Phosphate D-Glyceraldehyde-3-Phosphate-Lyase (EC 4.1.2.13), encoded by Yersinia_enterocolitica_FORC_002__.RAST.CDS.3634. Rhea 30854; KEGG R02568; MetaNetX MNXR99460.
- L-Fuculose 1-phosphate <=> Dihydroxyacetone phosphate + (S)-lactaldehyde in the cytosol. L-fuculose 1-phosphate aldolase (EC 4.1.2.17), encoded by Yersinia_enterocolitica_FORC_002__.RAST.CDS.900. MetaNetX MNXR82812.
- L-fucose <=> L-fuculose in the cytosol. L-fucose isomerase (EC 5.3.1.25), encoded by Yersinia_enterocolitica_FORC_002__.RAST.CDS.898. MetaNetX MNXR2192.
- ATP + L-fuculose => ADP + L-Fuculose 1-phosphate + proton in the cytosol. L-fuculokinase (EC 2.7.1.51), encoded by Yersinia_enterocolitica_FORC_002__.RAST.CDS.897. MetaNetX MNXR2193.
- ATP + D-Mannose => ADP + proton + D-Mannose 6-phosphate in the cytosol. Hexokinase (D-Mannose:ATP) (EC 2.7.1.1, 2.7.1.7), no gene assigned. Rhea 11031; KEGG R01326; MetaNetX MNXR95795.
- D-Mannose 6-phosphate <=> D-Fructose 6-phosphate in the cytosol. Mannose-6-Phosphate Isomerase (EC 5.3.1.8), encoded by Yersinia_enterocolitica_FORC_002__.RAST.CDS.2210 or Yersinia_enterocolitica_FORC_002__.RAST.CDS.4333. KEGG R01819; MetaNetX MNXR101382.
- D-Mannitol 1-phosphate + Nicotinamide adenine dinucleotide <=> D-Fructose 6-phosphate + proton + Nicotinamide adenine dinucleotide - reduced in the cytosol. mannitol-1-phosphate 5-dehydrogenase (EC 1.1.1.17), encoded by Yersinia_enterocolitica_FORC_002__.RAST.CDS.4385. MetaNetX MNXR83262.
- Nicotinamide adenine dinucleotide + D-Sorbitol 6-phosphate <=> D-Fructose 6-phosphate + proton + Nicotinamide adenine dinucleotide - reduced in the cytosol. sorbitol-6-phosphate dehydrogenase (EC 1.1.1.140), encoded by Yersinia_enterocolitica_FORC_002__.RAST.CDS.3234. MetaNetX MNXR84172.
- Nicotinamide adenine dinucleotide phosphate - reduced + L-Sorbose 1-phosphate <=> Nicotinamide adenine dinucleotide phosphate + D-Sorbitol 6-phosphate in the cytosol. L-sorbose 1-phosphate reductase (EC 1.1.1.-), encoded by Yersinia_enterocolitica_FORC_002__.RAST.CDS.871. MetaNetX MNXR59462.
- D-glucose <=> D-Fructose in the cytosol. xylose isomerase (EC 5.3.1.5), encoded by Yersinia_enterocolitica_FORC_002__.RAST.CDS.4361. MetaNetX MNXR93649.
- ATP + D-Fructose => ADP + D-Fructose 6-phosphate + proton in the cytosol. Hexokinase (D-Fructose:ATP) (EC 2.7.1.1, 2.7.1.4), encoded by Yersinia_enterocolitica_FORC_002__.RAST.CDS.600. KEGG R00867; MetaNetX MNXR100614.